AGORA2 Bacillus cereus BAG2X1 3: Methionine and cysteine metabolism
Organism: Bacillus cereus BAG2X1 3
37 reactions and 70 genes.

reaction | equation | compartment | EC | gene rule | PMID
2-Hydroxy-3-keto-5-methylthiopentenyl-1-phosphate isomerase | 2-Hydroxy-3-keto-5-methylthiopentenyl-1-phosphate -> 2,3-diketo-5-methylthio-1-phosphopentane | cytosol | 5.3.2.5 | ICY_RS06215 or WP_000086677.1 | -
Acireductone Synthase (Homo Sapiens) | 2,3-diketo-5-methylthio-1-phosphopentane + H2O -> 1,2-Dihydroxy-5-(Methylthio)Pent-1-En-3-One + H+ + phosphate | cytosol | - | WP_000027489.1 or ICY_RS06210 | -
Acireductone Dixoygenase 1 (Homo Sapiens) | 1,2-Dihydroxy-5-(Methylthio)Pent-1-En-3-One + O2 -> 2-keto-4-methylthiobutyrate + Formate + H+ | cytosol | - | ICY_RS06200 | -
2-keto-4-methylthiobutyrate transamination | 2-keto-4-methylthiobutyrate + L-glutamate -> 2-Oxoglutarate + L-methionine | cytosol | 2.6.1.5, 2.6.1.57 | ICY_RS06220 | -
Methionine Adenosyltransferase | ATP + H2O + L-methionine -> S-Adenosyl-L-methionine + phosphate + Diphosphate | cytosol | 2.5.1.6 | ICY_RS02625 | -
Methyltransferase | 5 Methyltetrahydropteroyltri L glutamate + S-Adenosyl-L-homocysteine + H+ <-> S-Adenosyl-L-methionine + Tetrahydropteroyltri L glutamate | cytosol | 2.1.1.- | ICY_RS06380 | -
S-Adenosyl-L-methionine DNA cytosine-5--methyltransferase | S-Adenosyl-L-methionine + DNA cytosine -> S-Adenosyl-L-homocysteine + DNA 5-methylcytosine + H+ | cytosol | - | ICY_RS04545 or ICY_RS12420 | -
Adenosylhomocysteinase | S-Adenosyl-L-homocysteine + H2O <-> Adenosine + L-homocysteine | cytosol | 3.3.1.1 | ICY_RS10570 or ICY_RS10575 or WP_000709519.1 or WP_000184425.1 or WP_000798722.1 or WP_000816756.1 or ICY_RS15650 or ICY_RS21740 or WP_002095938.1 or WP_000806315.1 | -
O-Acetyl-L-homoserine acetate-lyase | O-Acetyl-L-homoserine + Reduced thioredoxin + thiosulfate(2-) <-> Acetate + H+ + L-homocysteine + Sulfite + Oxidized thioredoxin | cytosol | 2.5.1.49 | ICY_RS05115 or ICY_RS25370 | -
cysteine synthase (Thiosulfate) | O-Acetyl-L-serine + Reduced thioredoxin + thiosulfate(2-) <-> Acetate + L-cysteine + H+ + Sulfite + Oxidized thioredoxin | cytosol | 2.5.1.47 | ICY_RS23130 or WP_001103875.1 or ICY_RS24590 or ICY_RS14820 | -
Cysteine Desulfhydrase | L-cysteine + H2O -> Hydrogen sulfide + Ammonium + Pyruvate | cytosol | 4.4.1.1 | ICY_RS04560 or (WP_000122288.1 or WP_001175854.1 or ICY_RS01965 or ICY_RS05110 or WP_001201923.1) | -
O-acetylhomoserine (thiol)-lyase | O-Acetyl-L-homoserine + Hydrogen sulfide -> Acetate + H+ + L-homocysteine | cytosol | 2.5.1.49 | 1053181.3.5108.peg | -
Cystathionine Beta-Synthase | L-homocysteine + L-serine -> L-cystathionine + H2O | cytosol | 4.2.1.22 | 1053181.3.3010_5.peg or 1053181.3.4659_5.peg or 1053181.3.4960_5.peg or 1053181.3.896_8.peg | -
Cystathionine G-Lyase | L-cystathionine + H2O -> 2-Oxobutanoate + L-cysteine + Ammonium | cytosol | 4.4.1.1 | ICY_RS04560 | -
O-Acetyl-L-homoserine succinate-lyase (adding cysteine) | O-Acetyl-L-homoserine + L-cysteine -> Acetate + L-cystathionine + H+ | cytosol | 2.5.1.48 | 1053181.3.1008.peg | -
cystathionine b-lyase | L-cystathionine + H2O -> L-homocysteine + Ammonium + Pyruvate | cytosol | 4.4.1.8 | 1053181.3.1007_18.peg | -
5-MethyltetrahydrofolateL-homocysteine S-methyltransferase | 5-Methyltetrahydrofolate + L-homocysteine <-> H+ + L-methionine + 5,6,7,8-Tetrahydrofolate | cytosol | 2.1.1.13 | ICY_RS05130 | -
methionine g lyase | H2O + L-methionine -> 2-Oxobutanoate + Methanethiol + Ammonium | cytosol | 4.4.1.11 | WP_001046586.1 | -
L-methionine methanethiol-lyase | L-methionine <-> 2-Aminobut-2-enoate + Methanethiol | cytosol | - | WP_001046586.1 | -
L-methionine-S-oxide reductase, reversible | L-Methionine Sulfoxide + Reduced thioredoxin <-> H2O + L-methionine + Oxidized thioredoxin | cytosol | 1.8.4.13, 1.8.4.14 | ICY_RS14765 or ICY_RS25220 | -
5 methyltetrahydropteroyltriglutamate homocysteine S methyltransferase | 5 Methyltetrahydropteroyltri L glutamate + L-homocysteine -> L-methionine + Tetrahydropteroyltri L glutamate | cytosol | 2.1.1.14 | 1053181.3.1262_18.peg | -
3-sulfolactate bisulfite-lyase | 3-Sulfolactate <-> H+ + Pyruvate + Sulfite | cytosol | - | ICY_RS09800 or ICY_RS19295 or WP_000443971.1 or ICY_RS00715 | -
3-Mercaptopyruvate:Cyanide Sulfurtransferase | 3-mercaptopyruvate + Sulfite -> Pyruvate + thiosulfate(2-) | cytosol | 2.8.1.2 | ICY_RS05820 | -
O-succinylhomoserine lyase reversible | L-cysteine + O-Succinyl-L-homoserine <-> L-cystathionine + H+ + Succinate | cytosol | 4.2.99.9 | WP_000207429.1 or ICY_RS05115 | -
cysteine synthase | O-Acetyl-L-serine + Hydrogen sulfide -> Acetate + L-cysteine + H+ | cytosol | 2.5.1.47 | 1053181.3.3010_5.peg or 1053181.3.4659_5.peg or 1053181.3.4960_5.peg or 1053181.3.896_8.peg | -
O-succinylhomoserine lyase (H2S), irreversible | Hydrogen sulfide + O-Succinyl-L-homoserine -> H+ + L-homocysteine + Succinate | cytosol | 4.2.99.9 | ICY_RS25370 | -
S-adenosylhomocysteine nucleosidase reversible | S-Adenosyl-L-homocysteine + H2O <-> Adenine + S-Ribosyl-L-homocysteine | cytosol | 3.2.2.9 | (WP_000845148.1 or ICY_RS04550 or WP_033657162.1 or ICY_RS12055) and (WP_000742455.1 or ICY_RS12055 or ICY_RS04550) | -
S-ribosylhomocysteine cleavage enzyme | S-Ribosyl-L-homocysteine -> 4,5-dihydroxy-2,3-pentanedione + L-homocysteine | cytosol | 4.4.1.21 | WP_001141369.1 or ICY_RS02470 | -
S-adenosyl-L-methionine:S-adenosyl-L-methionine 3-amino-3-carboxypropyltransferase | 3 S-Adenosyl-L-methionine <-> 3 5-Methylthioadenosine + 4 H+ + Nicotianamine | cytosol | - | ICY_RS23130 or WP_001103875.1 or ICY_RS14820 or ICY_RS24590 | -
homoserine O-trans-acetylase | Acetyl-CoA + L-homoserine <-> O-Acetyl-L-homoserine + CoA | cytosol | 2.3.1.31 | 1053181.3.550.peg | -
homoserine O-succinyltransferase | L-homoserine + Succinyl-CoA -> CoA + O-Succinyl-L-homoserine | cytosol | 2.3.1.46 | 1053181.3.5109.peg | -
O-succinylhomoserine lyase (elimination) | H2O + O-Succinyl-L-homoserine -> 2-Oxobutanoate + H+ + Ammonium + Succinate | cytosol | - | WP_000207429.1 or ICY_RS05115 | -
3-Mercaptolactate:NAD+ Oxidoreductase | 3-Mercaptolactate + NAD+ <-> H+ + 3-mercaptopyruvate + NADH | cytosol | 1.1.1.27 | ICY_RS01555 or ICY_RS02150 or WP_002097066.1 or WP_000715317.1 or ICY_RS14485 or WP_000715332.1 | -
3-Mercaptopyruvate Sulfurtransferase | hydrogen cyanide + 3-mercaptopyruvate -> H+ + Pyruvate + thiocyanate | cytosol | 2.8.1.2 | ICY_RS05820 | -
RE3009C | Phosphoadenosine phosphosulfate + Reduced thioredoxin -> 2 H+ + adenosine 3,5-bismonophosphate(4-) + Sulfite + Oxidized thioredoxin | cytosol | - | ICY_RS16445 and ICY_RS16445 | -
Serine acetyltransferase (EC 2.3.1.30) | Acetyl-CoA + L-serine -> O-Acetyl-L-serine + CoA | cytosol | 2.3.1.30 | 1053181.3.1286_3.peg or 1053181.3.4596_1.peg | -
L-Serine Ammonia-Lyase Ec:4.3.1.17 | L-serine -> Ammonium + Pyruvate | cytosol | 4.3.1.17 | ICY_RS05700 and ICY_RS05705 | -